EMBL GEMs Lactobacillus dextrinicus DSM 20335: Exchange and demand reactions
Organism: Lactobacillus dextrinicus DSM 20335
130 reactions.

Boundary reactions, extracellular space, both ways: (S)-Propane-1,2-diol; D-Glucose; H2O; 2',3'-Cyclic AMP; 2',3'-Cyclic CMP; 2',3'-Cyclic GMP; 2',3'-Cyclic UMP; Meso-2,6-Diaminoheptanedioate; H+; 2 Hydroxymethyl phenol; L-Leucine; 3'-AMP; 3'-cmp; 3'-GMP; 3'-UMP; Chloride; Dextrin; L Arabinitol; 4-Aminobutanoate; Acetaldehyde; Choline; N-Acetyl-D-mannosamine; Phosphate; Riboflavin; R Acetoin; Adenosine; Ammonium; Adenine; D-Alanyl-D-alanine; D-Alanine; L-Glutamine; L-Threonine; L-Arginine; Cys-Gly; Maltose; N-Acetyl-D-glucosamine(anhydrous)N-Acetylmuramic acid; D Arabinose; Arbutin; Ornithine; L-Aspartate; L-Phenylalanine; Potassium; L-Proline; Cellobiose; Methanol; Alpha Methyl D glucoside; Beta Methylglucoside; Butyrate (n-C4:0); Benzyl alcohol; Benzoate; Calcium; Magnesium; Mn2+; Co2+; Zinc; Succinate; CO2; L-Carnitine; Cu2+; Cu+; O2; L-Glutamate; Dodecanoate (n-C12:0); Deoxyribose; Ethanolamine; Fe2+; Enterochelin; Fe-enterobactin; Folate; D-Fructose; Fumarate; D-Galactose; Galactitol; D-Glucosamine; D-Gluconate; D Gluconate; Beta-1,3/1,4-glucan (Barley, n=6, Glc beta1->3,4 Glc); Beta-1,3/1,4-glucan (Barley, n=4, Glc beta1->3,4 Glc); Glycerol 3-phosphate; Glycine betaine; Glycerol; Guanosine; Guanine; Hydrogen sulfide; Protoheme; L-Histidine; 4-Hydroxyphenylacetate; Hydroquinone; Hypoxanthine; Lactose; Laminaribiose; Maltoheptaose; 2(alpha-D-Mannosyl)-D-glycerate; Two linked disacharide pentapeptide murein units (uncrosslinked, middle of chain); Two disacharide linked murein units, pentapeptide crosslinked tetrapeptide (A2pm->D-ala) (middle of chain); Two disacharide linked murein units, pentapeptide corsslinked tripeptide (A2pm->A2pm) (middle of chain); Three linked disacharide pentapeptide murein units (uncrosslinked, middle of chain); Three disacharide linked murein units (pentapeptide crosslinked tetrapeptide (A2pm->D-ala) tetrapeptide corsslinked tetrapeptide (A2pm->D-ala)) (middle of chain); Two disacharide linked murein units, tetrapeptide corsslinked tetrapeptide (A2pm->D-ala) (middle of chain); Three disacharide linked murein units (tetrapeptide crosslinked tetrapeptide (A2pm->D-ala) & tetrapeptide corsslinked tetrapeptide (A2pm->D-ala)) (middle of chain); Two linked disacharide pentapeptide and tetrapeptide murein units (uncrosslinked, middle of chain); Two linked disacharide tetrapeptide murein units (uncrosslinked, middle of chain); Two linked disacharide tetrapeptide and tripeptide murein units (uncrosslinked, middle of chain); Two linked disacharide pentapeptide and tripeptide murein units (uncrosslinked, middle of chain); Melibiose; L-Methionine; Undecaprenyl-diphospho-N-acetylmuramoyl-(N-acetylglucosamine)-L-ala-D-glu-meso-2,6-diaminopimeloyl-D-ala-D-ala; Undecaprenyl diphosphate; Nicotinate; NMN; Undecaprenyl diphosphate galactose-rhamnose-mannose-abequose-acetyl; (R)-Pantothenate; Putrescine; Pyruvate; Urate; L-Tryptophan; L-Tyrosine; L-Valine; Raffinose; Spermidine; Salmochelin-S4-Fe-III; Salmochelin-S4; Salicin; Sulfur; Sucrose; Undecaprenyl phosphate; Uracil; Xanthine.

Boundary reactions, cytosol, leaves the system: P-Cresol; 5'-deoxyribose.